100886.328 (emmamglass/ProbioticsAndWomensHealth): Butanoate metabolism
Organism: Catenibacterium mitsuokai
3 reactions and 2 genes.
The model file names no subsystems; reactions are grouped by the subsystem or pathway that their identifiers have in BiGG, VMH, KEGG or MetaCyc, so a group may be only a fragment of its pathway.
Identifiers like vim:GWK91_12680 are KEGG genes, often of other species, which seem to stand in for this genome's matching genes.

reaction | equation | compartment | EC | gene rule | PMID
rxn01686_c: (S,S)-Butane-2,3-diol:NAD+ oxidoreductase | (S,S)-2,3-Butanediol + NAD ⇌ NADH + H+ + ACTN | cytosol | 1.1.1.76 | vim:GWK91_12680 | -
rxn01685_c: Acetoin:NAD+ oxidoreductase | ACTN + NAD ⇌ DTYL + NADH + H+ | cytosol | 1.1.1.-, 1.1.1.304, 1.1.1.5 | vim:GWK91_12680 | -
rxn34627_c: butanal dehydrogenase | Butanal + NAD + CoA ⇌ Butyryl-CoA + NADH + H+ | cytosol | 1.2.1.10, 1.2.1.57, 1.2.1.87 | ebm:SG0102_06660 | -